Pathway: Porphyrin metabolism - Pseudomonas protegens CHA0
KEGG pathway pprc00860
Organism: Pseudomonas protegens CHA0 (Prokaryotes > Bacteria > other Gammaproteobacteria > Pseudomonas)
The steps and any description are KEGG's general ones. This genome's genes are matched to them by orthology.
Class: Metabolism > Metabolism of cofactors and vitamins

[Heme biosynthesis, plants and bacteria, glutamate => heme (module M00121, complete in this genome)]
1) L-Glutamate => L-Glutamyl-tRNA(Glu). tRNA(Glu) + L-Glutamate + ATP <=> L-Glutamyl-tRNA(Glu) + Diphosphate + AMP (R05578, EC 6.1.1.17). Catalysed by glutamyl-tRNA synthetase: gltX (PFLCHA0_c20980).
2) L-Glutamyl-tRNA(Glu) => (S)-4-Amino-5-oxopentanoate. L-Glutamyl-tRNA(Glu) + NADPH + H+ <=> (S)-4-Amino-5-oxopentanoate + tRNA(Glu) + NADP+ (R04109, EC 1.2.1.70). Catalysed by glutamyl-tRNA reductase: hemA (PFLCHA0_c51200).
3) (S)-4-Amino-5-oxopentanoate => 5-Aminolevulinate. 5-Aminolevulinate <=> (S)-4-Amino-5-oxopentanoate (R02272, EC 5.4.3.8). Catalysed by glutamate-1-semialdehyde 2,1-aminomutase: hemL1 (PFLCHA0_c32520), hemL2 (PFLCHA0_c53990).
4) 5-Aminolevulinate => Porphobilinogen. 2 5-Aminolevulinate <=> Porphobilinogen + 2 H2O (R00036, EC 4.2.1.24). Catalysed by porphobilinogen synthase: hemB1 (PFLCHA0_c23550), hemB2 (PFLCHA0_c59420).
5) Porphobilinogen => Hydroxymethylbilane. 4 Porphobilinogen + H2O <=> Hydroxymethylbilane + 4 Ammonia (R00084, EC 2.5.1.61). Catalysed by hydroxymethylbilane synthase: hemC (PFLCHA0_c59610).
6) Hydroxymethylbilane => Uroporphyrinogen III. Hydroxymethylbilane <=> Uroporphyrinogen III + H2O (R03165, EC 4.2.1.75). Catalysed by uroporphyrinogen-III synthase: hemD (PFLCHA0_c59600).
7) Uroporphyrinogen III => Coproporphyrinogen III. Uroporphyrinogen III <=> Coproporphyrinogen III + 4 CO2 (R03197, EC 4.1.1.37). Catalysed by uroporphyrinogen decarboxylase: hemE (PFLCHA0_c04620).
8) Coproporphyrinogen III => Protoporphyrinogen IX. Coproporphyrinogen III + Oxygen <=> Protoporphyrinogen IX + 2 CO2 + 2 H2O (R03220, EC 1.3.3.3). Catalysed by coproporphyrinogen III oxidase: hemF (PFLCHA0_c00280). Alternatively: Coproporphyrinogen III + 2 S-Adenosyl-L-methionine <=> Protoporphyrinogen IX + 2 CO2 + 2 L-Methionine + 2 5'-Deoxyadenosine (R06895, EC 1.3.98.3). Catalysed by oxygen-independent coproporphyrinogen III oxidase: hemN (PFLCHA0_c19520).
9) Protoporphyrinogen IX => Protoporphyrin. Protoporphyrinogen IX + 3 Acceptor <=> Protoporphyrin + 3 Reduced acceptor (R12605, EC 1.3.99.-). Catalysed by protoporphyrinogen IX oxidase: PFLCHA0_c55650.
10) Protoporphyrin => Heme. Protoporphyrin + Fe2+ <=> Heme + 2 H+ (R00310, EC 4.98.1.1). Catalysed by protoporphyrin/coproporphyrin ferrochelatase: hemH (PFLCHA0_c51010).

[Cobalamin biosynthesis, cobyrinate a,c-diamide => cobalamin (module M00122, complete in this genome)]
1) Cob(II)yrinate a,c diamide => Adenosyl cobyrinate a,c diamide. 2 ATP + 2 Cob(II)yrinate a,c diamide + [Reduced NADPH---hemoprotein reductase] <=> 2 Triphosphate + 2 Adenosyl cobyrinate a,c diamide + [Oxidized NADPH---hemoprotein reductase] (R12184, EC 2.5.1.17). Catalysed by cob(I)alamin adenosyltransferase: yvqK (PFLCHA0_c47580); cob(I)alamin adenosyltransferase: cobO (PFLCHA0_c45040).
2) Adenosyl cobyrinate a,c diamide => Adenosyl cobyrinate hexaamide. Adenosyl cobyrinate a,c diamide + 4 L-Glutamine + 4 ATP + 4 H2O <=> Adenosyl cobyrinate hexaamide + 4 L-Glutamate + 4 Orthophosphate + 4 ADP (R05225, EC 6.3.5.10). Catalysed by adenosylcobyric acid synthase: cobQ (PFLCHA0_c44990).
3) Adenosyl cobyrinate hexaamide => Adenosyl cobinamide. ATP + Adenosyl cobyrinate hexaamide + (R)-1-Aminopropan-2-ol <=> ADP + Orthophosphate + Adenosyl cobinamide (R07302, EC 6.3.1.10). Catalysed by cobalamin biosynthesis protein CobC: cobC (PFLCHA0_c45000); adenosylcobinamide-phosphate synthase: cobD (PFLCHA0_c45010).
4) Adenosyl cobinamide => Adenosyl cobinamide phosphate. Adenosyl cobinamide + ATP <=> Adenosyl cobinamide phosphate + ADP (R05221, EC 2.7.1.156). Catalysed by adenosylcobinamide kinase / adenosylcobinamide-phosphate guanylyltransferase: cobP (PFLCHA0_c44980). Alternatively: Adenosyl cobinamide + GTP <=> Adenosyl cobinamide phosphate + GDP (R06558, EC 2.7.1.156). Catalysed by adenosylcobinamide kinase / adenosylcobinamide-phosphate guanylyltransferase: cobP.
Alternative to steps 3-4: Adenosyl cobyrinate hexaamide => Adenosyl cobinamide phosphate. Adenosyl cobyrinate hexaamide + D-1-Aminopropan-2-ol O-phosphate + ATP <=> Adenosyl cobinamide phosphate + ADP + Orthophosphate (R06529, EC 6.3.1.10). Catalysed by cobalamin biosynthesis protein CobC: cobC; adenosylcobinamide-phosphate synthase: cobD.
5) Adenosyl cobinamide phosphate => Adenosine-GDP-cobinamide. Adenosyl cobinamide phosphate + GTP <=> Adenosine-GDP-cobinamide + Diphosphate (R05222, EC 2.7.7.62). Catalysed by adenosylcobinamide kinase / adenosylcobinamide-phosphate guanylyltransferase: cobP.
6) New starting compound: Dimethylbenzimidazole => N1-(5-Phospho-alpha-D-ribosyl)-5,6-dimethylbenzimidazole. Nicotinate D-ribonucleotide + Dimethylbenzimidazole <=> Nicotinate + N1-(5-Phospho-alpha-D-ribosyl)-5,6-dimethylbenzimidazole + H+ (R04148, EC 2.4.2.21). Catalysed by nicotinate-nucleotide--dimethylbenzimidazole phosphoribosyltransferase: cobT (PFLCHA0_c44970).
7) N1-(5-Phospho-alpha-D-ribosyl)-5,6-dimethylbenzimidazole => alpha-Ribazole. N1-(5-Phospho-alpha-D-ribosyl)-5,6-dimethylbenzimidazole + H2O <=> alpha-Ribazole + Orthophosphate (R04594, EC 3.1.3.73). Catalysed by alpha-ribazole phosphatase: PFLCHA0_c44960.
8) Adenosine-GDP-cobinamide + alpha-Ribazole => Cobamide coenzyme. Cobamide coenzyme + GMP <=> Adenosine-GDP-cobinamide + alpha-Ribazole (R05223, EC 2.7.8.26). Catalysed by adenosylcobinamide-GDP ribazoletransferase: cobS (PFLCHA0_c44950).

[Siroheme biosynthesis, glutamyl-tRNA => siroheme (module M00846, complete in this genome)]
1) L-Glutamyl-tRNA(Glu) => (S)-4-Amino-5-oxopentanoate. Reaction R04109 (hemA), as in step 2 of module M00121.
2) (S)-4-Amino-5-oxopentanoate => 5-Aminolevulinate. Reaction R02272 (hemL1, hemL2), as in step 3 of module M00121.
3) 5-Aminolevulinate => Porphobilinogen. Reaction R00036 (hemB1, hemB2), as in step 4 of module M00121.
4) Porphobilinogen => Hydroxymethylbilane. Reaction R00084 (hemC), as in step 5 of module M00121.
5) Hydroxymethylbilane => Uroporphyrinogen III. Reaction R03165 (hemD), as in step 6 of module M00121.
6) Uroporphyrinogen III => Precorrin 2. 2 S-Adenosyl-L-methionine + Uroporphyrinogen III <=> 2 S-Adenosyl-L-homocysteine + Precorrin 2 (R03194, EC 2.1.1.107). Catalysed by uroporphyrin-III C-methyltransferase / precorrin-2 dehydrogenase / sirohydrochlorin ferrochelatase: cysG (PFLCHA0_c39330); uroporphyrin-III C-methyltransferase: cobA (PFLCHA0_c19090); uroporphyrin-III C-methyltransferase: PFLCHA0_c59590.
7) Precorrin 2 => Sirohydrochlorin. Precorrin 2 + NAD+ <=> Sirohydrochlorin + NADH + H+ (R03947, EC 1.3.1.76). Catalysed by uroporphyrin-III C-methyltransferase / precorrin-2 dehydrogenase / sirohydrochlorin ferrochelatase: cysG.
8) Sirohydrochlorin => Siroheme. Siroheme + 2 H+ <=> Fe2+ + Sirohydrochlorin (R02864, EC 4.99.1.4). Catalysed by uroporphyrin-III C-methyltransferase / precorrin-2 dehydrogenase / sirohydrochlorin ferrochelatase: cysG.

[Cobalamin biosynthesis, anaerobic, uroporphyrinogen III => sirohydrochlorin => cobyrinate a,c-diamide (module M00924, partly present)]
1) Uroporphyrinogen III => Precorrin 2. Reaction R03194 (cysG, cobA, PFLCHA0_c59590), as in step 6 of module M00846.
2) Precorrin 2 => Sirohydrochlorin. Reaction R03947 (cysG), as in step 7 of module M00846.
3) Sirohydrochlorin => Cobalt-sirohydrochlorin. Reaction R05807. No gene is listed for this step.
4) Cobalt-sirohydrochlorin => Cobalt-factor III. Cobalt-sirohydrochlorin + S-Adenosyl-L-methionine <=> Cobalt-factor III + S-Adenosyl-L-homocysteine (R05808, EC 2.1.1.151). Catalysed by precorrin-2/cobalt-factor-2 C20-methyltransferase: cobI (PFLCHA0_c06660).
5) Cobalt-factor III => Cobalt-precorrin 4. S-Adenosyl-L-methionine + Cobalt-factor III + Reduced acceptor <=> S-Adenosyl-L-homocysteine + Cobalt-precorrin 4 + Acceptor (R11580, EC 2.1.1.272). Catalysed by cobalt-precorrin 5A hydrolase / cobalt-factor III methyltransferase / precorrin-3B C17-methyltransferase: cobJ (PFLCHA0_c06670).
6) Cobalt-precorrin 4 => Cobalt-precorrin 5A. Cobalt-precorrin 4 + S-Adenosyl-L-methionine <=> Cobalt-precorrin 5A + S-Adenosyl-L-homocysteine (R05810, EC 2.1.1.271). Catalysed by precorrin-4/cobalt-precorrin-4 C11-methyltransferase: cobM (PFLCHA0_c37010).
7) Cobalt-precorrin 5A => Cobalt-precorrin 5B. Cobalt-precorrin 5A + H2O <=> Cobalt-precorrin 5B + Acetaldehyde (R07772, EC 3.7.1.12). Catalysed by cobalt-precorrin 5A hydrolase: PFLCHA0_c37000; cobalt-precorrin 5A hydrolase / cobalt-factor III methyltransferase / precorrin-3B C17-methyltransferase: cobJ.
8) Cobalt-precorrin 5B => Cobalt-precorrin 6. Cobalt-precorrin 5B + S-Adenosyl-L-methionine <=> Cobalt-precorrin 6 + S-Adenosyl-L-homocysteine (R07773, EC 2.1.1.195). Catalysed by cobalt-precorrin-5B (C1)-methyltransferase: cbiD (PFLCHA0_c06620).
9) Cobalt-precorrin 6 => Cobalt-dihydro-precorrin 6. Cobalt-precorrin 6 + NADH + H+ <=> Cobalt-dihydro-precorrin 6 + NAD+ (R05812, EC 1.3.1.106). Catalysed by precorrin-6A/cobalt-precorrin-6A reductase: cobK (PFLCHA0_c06610).
10) Cobalt-dihydro-precorrin 6 => Cobalt-precorrin 7. Cobalt-dihydro-precorrin 6 + S-Adenosyl-L-methionine <=> Cobalt-precorrin 7 + S-Adenosyl-L-homocysteine + CO2 (R07774, EC 2.1.1.196). Catalysed by precorrin-6B C5,15-methyltransferase / cobalt-precorrin-6B C5,C15-methyltransferase: cobL (PFLCHA0_c06630).
11) Cobalt-precorrin 7 => Cobalt-precorrin 8. Cobalt-precorrin 7 + S-Adenosyl-L-methionine <=> Cobalt-precorrin 8 + S-Adenosyl-L-homocysteine (R07775, EC 2.1.1.289). Catalysed by precorrin-6B C5,15-methyltransferase / cobalt-precorrin-6B C5,C15-methyltransferase: cobL.
12) Cobalt-precorrin 8 <=> Cobyrinate (R05814, EC 5.4.99.60). Catalysed by precorrin-8X/cobalt-precorrin-8 methylmutase: cobH (PFLCHA0_c06650).
13) Cobyrinate => Cob(II)yrinate a,c diamide. Cobyrinate + 2 L-Glutamine + 2 ATP + 2 H2O <=> Cob(II)yrinate a,c diamide + 2 L-Glutamate + 2 ADP + 2 Orthophosphate (R05815, EC 6.3.5.11). Catalysed by cobyrinic acid a,c-diamide synthase: cobB3 (PFLCHA0_c45030).

[Cobalamin biosynthesis, aerobic, uroporphyrinogen III => precorrin 2 => cobyrinate a,c-diamide (module M00925, partly present)]
1) Uroporphyrinogen III => Precorrin 2. Reaction R03194 (cysG, cobA, PFLCHA0_c59590), as in step 6 of module M00846.
2) Precorrin 2 => Precorrin 3A. S-Adenosyl-L-methionine + Precorrin 2 <=> S-Adenosyl-L-homocysteine + Precorrin 3A + H+ (R03948, EC 2.1.1.130). Catalysed by precorrin-2/cobalt-factor-2 C20-methyltransferase: cobI.
3) Precorrin 3A => Precorrin 3B. Precorrin 3A + Oxygen + NADH + H+ <=> Precorrin 3B + NAD+ + H2O (R05217, EC 1.14.13.83). Catalysed by precorrin-3B synthase: nirA (PFLCHA0_c06640).
4) Precorrin 3B => Precorrin 4. S-Adenosyl-L-methionine + Precorrin 3B <=> S-Adenosyl-L-homocysteine + Precorrin 4 (R05180, EC 2.1.1.131). Catalysed by cobalt-precorrin 5A hydrolase / cobalt-factor III methyltransferase / precorrin-3B C17-methyltransferase: cobJ.
5) Precorrin 4 => Precorrin 5. S-Adenosyl-L-methionine + Precorrin 4 <=> S-Adenosyl-L-homocysteine + Precorrin 5 (R05181, EC 2.1.1.133). Catalysed by precorrin-4/cobalt-precorrin-4 C11-methyltransferase: cobM.
6) Precorrin 5 => Precorrin 6X. Precorrin 6X + Acetate + S-Adenosyl-L-homocysteine <=> Precorrin 5 + S-Adenosyl-L-methionine + H2O (R05219, EC 2.1.1.152). Catalysed by precorrin-6A synthase: cobF (PFLCHA0_c23110).
7) Precorrin 6X => Precorrin 6Y. Precorrin 6Y + NADP+ <=> Precorrin 6X + NADPH + H+ (R05150, EC 1.3.1.54). Catalysed by precorrin-6A/cobalt-precorrin-6A reductase: cobK.
8) Precorrin 6Y => Precorrin 8X. 2 S-Adenosyl-L-methionine + Precorrin 6Y <=> 2 S-Adenosyl-L-homocysteine + Precorrin 8X + CO2 (R05149, EC 2.1.1.132). Catalysed by precorrin-6B C5,15-methyltransferase / cobalt-precorrin-6B C5,C15-methyltransferase: cobL.
9) Precorrin 8X <=> Hydrogenobyrinate (R05177, EC 5.4.99.61). Catalysed by precorrin-8X/cobalt-precorrin-8 methylmutase: cobH.
10) Hydrogenobyrinate => Hydrogenobyrinate a,c diamide. Hydrogenobyrinate + 2 L-Glutamine + 2 ATP + 2 H2O <=> Hydrogenobyrinate a,c diamide + 2 Orthophosphate + 2 L-Glutamate + 2 ADP (R05224, EC 6.3.5.9). Catalysed by cobyrinic acid a,c-diamide synthase: cobB3.
11) Hydrogenobyrinate a,c diamide => Cob(II)yrinate a,c diamide. Hydrogenobyrinate a,c diamide + Cobalt ion + ATP + H2O <=> Cob(II)yrinate a,c diamide + Orthophosphate + ADP + H+ (R05227, EC 6.6.1.2). Catalysed by cobaltochelatase CobN: cobN (PFLCHA0_c36950).

[Further reactions]
Coproporphyrin III => Fe-coproporphyrin III. Fe-coproporphyrin III + 2 H+ <=> Coproporphyrin III + Fe2+ (R11329, EC 4.99.1.9). Catalysed by protoporphyrin/coproporphyrin ferrochelatase: hemH.
Cob(I)yrinate a,c diamide => Adenosyl cobyrinate a,c diamide. Cob(I)yrinate a,c diamide + ATP <=> Adenosyl cobyrinate a,c diamide + Triphosphate (R05220, EC 2.5.1.17). Catalysed by cob(I)alamin adenosyltransferase: yvqK; cob(I)alamin adenosyltransferase: cobO.
Uroporphyrinogen I => Coproporphyrinogen I. Uroporphyrinogen I <=> Coproporphyrinogen I + 4 CO2 (R04972, EC 4.1.1.37). Catalysed by uroporphyrinogen decarboxylase: hemE.
Protoporphyrin => Magnesium protoporphyrin. ATP + Protoporphyrin + Magnesium cation + H2O <=> ADP + Orthophosphate + Magnesium protoporphyrin + 2 H+ (R03877, EC 6.6.1.1). Catalysed by magnesium chelatase subunit I: PFLCHA0_c36940.
Fe2+ => Fe3+. Oxygen + 4 Fe2+ + 4 H+ <=> 4 Fe3+ + 2 H2O (R00078, EC 1.16.3.1). Catalysed by bacterioferritin: bfr1 (PFLCHA0_c06200), bfr2 (PFLCHA0_c48400), bfr3 (PFLCHA0_c55070).
Heme => Heme O. Heme + H2O + trans,trans-Farnesyl diphosphate <=> Heme O + Diphosphate (R07411, EC 2.5.1.141). Catalysed by heme o synthase: cyoE1 (PFLCHA0_c00690), cyoE2 (PFLCHA0_c50080).
Heme O => Heme A. Heme O + H2O + 2 Acceptor <=> Heme A + 2 Reduced acceptor (R07412, EC 1.17.99.9). Catalysed by heme a synthase: PFLCHA0_c00680.
Heme => Biliverdin-IX-delta + Fe2+. Heme + 3 Reduced acceptor + 3 Oxygen <=> Biliverdin-IX-delta + CO + Fe2+ + 3 Acceptor + 3 H2O (R11816, EC 1.14.99.58). Catalysed by heme oxygenase (biliverdin-IX-beta and delta-forming): PFLCHA0_c47030; heme oxygenase (biliverdin-IX-beta and delta-forming): PFLCHA0_c48220.
Heme => Biliverdin-IX-beta + Fe2+. Heme + 3 Reduced acceptor + 3 Oxygen <=> Biliverdin-IX-beta + CO + Fe2+ + 3 Acceptor + 3 H2O (R11817, EC 1.14.99.58). Catalysed by heme oxygenase (biliverdin-IX-beta and delta-forming): PFLCHA0_c47030; heme oxygenase (biliverdin-IX-beta and delta-forming): PFLCHA0_c48220.
Cob(I)alamin => Cobamide coenzyme. ATP + Cob(I)alamin <=> Triphosphate + Cobamide coenzyme (R01492, EC 2.5.1.17). Catalysed by cob(I)alamin adenosyltransferase: yvqK; cob(I)alamin adenosyltransferase: cobO.
Cobinamide => Adenosyl cobinamide. ATP + Cobinamide <=> Triphosphate + Adenosyl cobinamide (R07268, EC 2.5.1.17). Catalysed by cob(I)alamin adenosyltransferase: yvqK; cob(I)alamin adenosyltransferase: cobO.

[Modules complete in this genome]
Heme biosynthesis, plants and bacteria, glutamate => heme (M00121)
Cobalamin biosynthesis, cobyrinate a,c-diamide => cobalamin (M00122)
Siroheme biosynthesis, glutamyl-tRNA => siroheme (M00846)
